hypotaurine degradation in Roseicyclus elongatus
Subsystem of Roseibacterium-elongatum (paromita98/RECONSTRUCTION-OF-GENOME-SCALE-METABOLIC-MODEL), a genome-scale metabolic model of Roseicyclus elongatus. It holds 24 reactions and 12 genes.

1. 2,5-dioxopentanoate:NADP+ 5-oxidoreductase, EC 1.2.1.3, 1.1.1.70
   H2O + NADP + 2,5-Dioxopentanoate <-> 2 H+ + 2-Oxoglutarate + NADPH  (cytosol)
   Genes: NZ_CP004372_1_1262271_1260901 or NZ_CP004372_1_2198519_2197092 or NZ_CP004372_1_3537424_3536006 or NZ_CP004372_1_561584_560139 or NZ_CP004372_1_776110_774680
   KEGG R00264; MetaNetX MNXR106443

2. Acetaldehyde:NAD+ oxidoreductase, EC 1.2.1.3, 1.1.1.70
   H2O + NAD + Acetaldehyde -> 2 H+ + NADH + Acetate  (cytosol)
   Genes: NZ_CP004372_1_1262271_1260901 or NZ_CP004372_1_1632638_1631514 or NZ_CP004372_1_2198519_2197092 or NZ_CP004372_1_3537424_3536006 or NZ_CP004372_1_561584_560139 or NZ_CP004372_1_776110_774680
   KEGG R00710; MetaNetX MNXR95749

3. 3-aminopropanal:NAD+ oxidoreductase, EC 1.2.1.3, 1.1.1.70
   2 H+ + NADH + beta-Alanine <-> H2O + NAD + 3-Aminopropanal  (cytosol)
   Genes: NZ_CP004372_1_1262271_1260901 or NZ_CP004372_1_1632638_1631514 or NZ_CP004372_1_2198519_2197092 or NZ_CP004372_1_3537424_3536006 or NZ_CP004372_1_561584_560139 or NZ_CP004372_1_776110_774680
   KEGG R00904; MetaNetX MNXR95748

4. D-Glyceraldehyde:NAD+ oxidoreductase, EC 1.2.1.3, 1.1.1.70
   H2O + NAD + D-Glyceraldehyde -> 2 H+ + NADH + Glycerate  (cytosol)
   Genes: NZ_CP004372_1_1262271_1260901 or NZ_CP004372_1_2198519_2197092 or NZ_CP004372_1_3537424_3536006 or NZ_CP004372_1_561584_560139 or NZ_CP004372_1_776110_774680
   KEGG R01752; MetaNetX MNXR100310

5. 4-Aminobutyraldehyde:NAD+ oxidoreductase, EC 1.2.1.3, 1.1.1.70
   H2O + NADP + 4-Aminobutanal -> 2 H+ + NADPH + GABA  (cytosol)
   Genes: NZ_CP004372_1_1262271_1260901 or NZ_CP004372_1_2198519_2197092 or NZ_CP004372_1_3537424_3536006 or NZ_CP004372_1_561584_560139 or NZ_CP004372_1_776110_774680
   KEGG R01986; MetaNetX MNXR94991

6. 4-aminobutanal:NAD+ 1-oxidoreductase, EC 1.2.1.3, 1.1.1.70
   H2O + NAD + 4-Aminobutanal -> 2 H+ + NADH + GABA  (cytosol)
   Genes: NZ_CP004372_1_1262271_1260901 or NZ_CP004372_1_2198519_2197092 or NZ_CP004372_1_3537424_3536006 or NZ_CP004372_1_561584_560139 or NZ_CP004372_1_776110_774680
   KEGG R02549; MetaNetX MNXR95191

7. Indole-3-acetaldehyde:NAD+ oxidoreductase, EC 1.2.1.3, 1.1.1.70
   H2O + NAD + Indoleacetaldehyde <-> 2 H+ + NADH + Indoleacetate  (cytosol)
   Genes: NZ_CP004372_1_1262271_1260901 or NZ_CP004372_1_2198519_2197092 or NZ_CP004372_1_3537424_3536006 or NZ_CP004372_1_561584_560139 or NZ_CP004372_1_776110_774680
   KEGG R02678; MetaNetX MNXR95744

8. 2-Propyn-1-al:NAD+ oxidoreductase, EC 1.2.1.3, 1.1.1.70
   H2O + NAD + 2-Propyn-1-al <-> 2 H+ + NADH + Propynoate  (cytosol)
   Genes: NZ_CP004372_1_1262271_1260901 or NZ_CP004372_1_2198519_2197092 or NZ_CP004372_1_3537424_3536006 or NZ_CP004372_1_561584_560139 or NZ_CP004372_1_776110_774680
   KEGG R02940; MetaNetX MNXR107839

9. D-Glucuronolactone:NAD+ oxidoreductase, EC 1.2.1.3, 1.1.1.70
   2 H2O + NAD + Glucurone -> 3 H+ + NADH + D-Glucarate  (cytosol)
   Genes: NZ_CP004372_1_1262271_1260901 or NZ_CP004372_1_2198519_2197092 or NZ_CP004372_1_3537424_3536006 or NZ_CP004372_1_561584_560139 or NZ_CP004372_1_776110_774680
   KEGG R02957; MetaNetX MNXR95753

10. 4-Trimethylammoniobutanal:NAD+ 1-oxidoreductase, EC 1.2.1.47
   H2O + NAD + 4-Trimethylammoniobutanal <-> 2 H+ + NADH + gamma-butyrobetaine  (cytosol)
   Genes: NZ_CP004372_1_1262271_1260901 or NZ_CP004372_1_1632611_1631493 or NZ_CP004372_1_2198498_2197077 or NZ_CP004372_1_3537403_3535997 or NZ_CP004372_1_561584_560139 or NZ_CP004372_1_776110_774680
   KEGG R03283; MetaNetX MNXR108074

11. 3,4-Dihydroxyphenylacetaldehyde:NAD+ oxidoreductase, EC 1.2.1.3, 1.1.1.70
   H2O + NAD + Protocatechuatealdehyde <-> 2 H+ + NADH + Homoprotocatechuate  (cytosol)
   Genes: NZ_CP004372_1_1262271_1260901 or NZ_CP004372_1_1632638_1631514 or NZ_CP004372_1_2198519_2197092 or NZ_CP004372_1_3537424_3536006 or NZ_CP004372_1_561590_560148 or NZ_CP004372_1_776110_774680
   KEGG R03300; MetaNetX MNXR94831

12. (S)-Methylmalonate semialdehyde:NAD+ oxidoreductase, EC 1.2.1.3, 1.1.1.70
   H2O + NAD + 3-Oxo-2-methylpropanoate <-> 2 H+ + NADH + Methylmalonate  (cytosol)
   Genes: NZ_CP004372_1_1262271_1260901 or NZ_CP004372_1_2198519_2197092 or NZ_CP004372_1_3537424_3536006 or NZ_CP004372_1_561584_560139 or NZ_CP004372_1_776110_774680

13. Imidazole acetaldehyde:NAD+ oxidoreductase, EC 1.2.1.3, 1.1.1.70
   H2O + NAD + Imidazole acetaldehyde <-> 2 H+ + NADH + 4-Imidazoleacetate  (cytosol)
   Genes: NZ_CP004372_1_1262271_1260901 or NZ_CP004372_1_2198519_2197092 or NZ_CP004372_1_3537424_3536006 or NZ_CP004372_1_561584_560139 or NZ_CP004372_1_776110_774680
   KEGG R04065; MetaNetX MNXR95745

14. 3alpha,7alpha-Dihydroxy-5beta-cholestan-26-al:NAD+ oxidoreductase, EC 1.2.1.3, 1.1.1.70
   H2O + NAD + 3alpha,7alpha-Dihydroxy-5beta-cholestan-26-al <-> 2 H+ + NADH + 3alpha,7alpha-Dihydroxy-5beta-cholestanate  (cytosol)
   Genes: NZ_CP004372_1_1262271_1260901 or NZ_CP004372_1_2198519_2197092 or NZ_CP004372_1_3537424_3536006 or NZ_CP004372_1_561584_560139 or NZ_CP004372_1_776110_774680
   KEGG R04506; MetaNetX MNXR108934

15. 3,4-Dihydroxymandelaldehyde:NAD+ oxidoreductase, EC 1.2.1.3, 1.1.1.70
   H2O + NAD + 3,4-Dihydroxymandelaldehyde <-> 2 H+ + NADH + Dihydroxymandelic acid  (cytosol)
   Genes: NZ_CP004372_1_1262271_1260901 or NZ_CP004372_1_1632638_1631514 or NZ_CP004372_1_2198519_2197092 or NZ_CP004372_1_3537424_3536006 or NZ_CP004372_1_561584_560139 or NZ_CP004372_1_776110_774680
   KEGG R04882; MetaNetX MNXR109188

16. 3-Methoxy-4-hydroxyphenylglycolaldehyde:NAD+ oxidoreductase, EC 1.2.1.3, 1.1.1.70
   H2O + NAD + 3-Methoxy-4-hydroxyphenylglycolaldehyde <-> 2 H+ + NADH + Vanillylmandelic acid  (cytosol)
   Genes: NZ_CP004372_1_1262271_1260901 or NZ_CP004372_1_1632638_1631514 or NZ_CP004372_1_2198519_2197092 or NZ_CP004372_1_3537424_3536006 or NZ_CP004372_1_561584_560139 or NZ_CP004372_1_776110_774680
   KEGG R04891; MetaNetX MNXR109196

17. 5-Hydroxyindoleacetaldehyde:NAD+ oxidoreductase, EC 1.2.1.3, 1.1.1.70
   H2O + NAD + 5-Hydroxyindoleacetaldehyde <-> 2 H+ + NADH + 5-Hydroxyindoleacetate  (cytosol)
   Genes: NZ_CP004372_1_1262271_1260901 or NZ_CP004372_1_2198519_2197092 or NZ_CP004372_1_3537424_3536006 or NZ_CP004372_1_561584_560139 or NZ_CP004372_1_776110_774680
   KEGG R04903; MetaNetX MNXR109205

18. N4-Acetylaminobutanal:NAD+ oxidoreductase, EC 1.2.1.3, 1.1.1.70
   H2O + NAD + N4-Acetylaminobutanal <-> 2 H+ + NADH + 4-Acetamidobutanoate  (cytosol)
   Genes: NZ_CP004372_1_1262271_1260901 or NZ_CP004372_1_2198519_2197092 or NZ_CP004372_1_3537424_3536006 or NZ_CP004372_1_561584_560139 or NZ_CP004372_1_776110_774680
   KEGG R05050; MetaNetX MNXR101805

19. Chloroacetaldehyde:NAD+ oxidoreductase, EC 1.2.1.3, 1.1.1.70
   H2O + NAD + 2-Chloroethanal <-> 2 H+ + NADH + Chloroacetic acid  (cytosol)
   Genes: NZ_CP004372_1_1262271_1260901 or NZ_CP004372_1_2198519_2197092 or NZ_CP004372_1_3537424_3536006 or NZ_CP004372_1_561584_560139 or NZ_CP004372_1_776110_774680
   KEGG R05286; MetaNetX MNXR109457

20. taurine:pyruvate aminotransferase, EC 2.6.1.77
   Pyruvate + Taurine <-> L-Alanine + Sulfoacetaldehyde  (cytosol)
   Genes: NZ_CP004372_1_404906_406072 or NZ_CP004372_1_694096_695418
   KEGG R05652; MetaNetX MNXR109738

21. Aldehyde:NAD+ oxidoreductase, EC 1.2.1.3, 1.1.1.70
   H2O + NAD + Perillaldehyde <-> 2 H+ + NADH + Perillic acid  (cytosol)
   Genes: NZ_CP004372_1_1262271_1260901 or NZ_CP004372_1_2198519_2197092 or NZ_CP004372_1_3537424_3536006 or NZ_CP004372_1_561584_560139 or NZ_CP004372_1_776110_774680
   KEGG R06366; MetaNetX MNXR110183

22. 1-octanal dehydrogenase (NAD+), EC 1.2.1.3, 1.1.1.70
   H2O + NAD + octanal <-> 2 H+ + NADH + octanoate  (cytosol)
   Genes: NZ_CP004372_1_1262271_1260901 or NZ_CP004372_1_2198519_2197092 or NZ_CP004372_1_3537424_3536006 or NZ_CP004372_1_561584_560139 or NZ_CP004372_1_776110_774680
   MetaNetX MNXR95760

23. fatty aldehyde dehydrogenase, EC 1.2.1.3, 1.1.1.70
   H2O + NAD + 1-Octanal <-> 2 H+ + NADH + octanoate  (cytosol)
   Genes: NZ_CP004372_1_1262271_1260901 or NZ_CP004372_1_2198519_2197092 or NZ_CP004372_1_3537424_3536006 or NZ_CP004372_1_561584_560139 or NZ_CP004372_1_776110_774680

24. 3-Butyn-1-al:NAD+ oxidoreductase, EC 1.2.1.3, 1.1.1.70
   H2O + NAD + 3-Butyn-1-al <-> 2 H+ + NADH + 3-Butynoate  (cytosol)
   Genes: NZ_CP004372_1_1262271_1260901 or NZ_CP004372_1_2198519_2197092 or NZ_CP004372_1_3537424_3536006 or NZ_CP004372_1_561584_560139 or NZ_CP004372_1_776110_774680